BiGGr 562_45705: Inorganic Ion Transport and Metabolism
Organism: Escherichia coli (genome 562.45705)
118 reactions and 80 genes.
The model file names no subsystems; reactions are grouped by the subsystem or pathway that their identifiers have in BiGG, VMH, KEGG or MetaCyc, so a group may be only a fragment of its pathway.

- ATP(4-) [cytosol] + H2O [cytosol] + sulfate [periplasm] -> ADP(3-) [cytosol] + hydron [cytosol] + phosphate [cytosol] + sulfate [cytosol]. sulfate transport via ABC system (periplasm) (EC 3.6.3.25), encoded by (OOMANIEK_04469 and OOMANIEK_04470 and OOMANIEK_04468 and OOMANIEK_04471) or (OOMANIEK_02178 and OOMANIEK_02179 and OOMANIEK_02177) or (OOMANIEK_04468 and OOMANIEK_04469 and OOMANIEK_04470 and OOMANIEK_00342).
- hydron [periplasm] + nitrite [periplasm] <-> hydron [cytosol] + nitrite [cytosol]. nitrite transport in via proton symport, reversible (periplasm), encoded by OOMANIEK_02841 or OOMANIEK_00123.
- 2 chloride [periplasm] + hydron [cytosol] -> 2 chloride [cytosol] + hydron [periplasm]. chloride transport out via proton antiport (2:1) (periplasm), encoded by OOMANIEK_01470.
- hydron [periplasm] + potassium(1+) [periplasm] -> hydron [cytosol] + potassium(1+) [cytosol]. potassium transport in via proton symport (periplasm), encoded by (OOMANIEK_00422 and OOMANIEK_02993 and OOMANIEK_00058) or OOMANIEK_02868 or OOMANIEK_00526.
- 4 glutathionate(1-) + 2 hydron + selenite(2-) -> selenodiglutathione(2-) + glutathione disulfide(2-) + 3 H2O in the cytosol. selenate glutathione reductase, no gene assigned.
- selenodiglutathione(2-) + hydron + NADPH(4-) -> glutathioselenol(1-) + glutathionate(1-) + NADP(3-) in the cytosol. selenate glutathione reductase II, no gene assigned.
- glutathioselenol(1-) + NADPH(4-) -> glutathionate(1-) + NADP(3-) + selanide in the cytosol. selenate glutathione reductase III, no gene assigned.
- arsenate(3-) + 2 glutathionate(1-) -> arsenite(3-) + glutathione disulfide(2-) + H2O in the cytosol. arsenate reductase (EC 1.20.4.1), encoded by OOMANIEK_04540.
- 2 hydron [cytosol] + magnesium(2+) [periplasm] <-> 2 hydron [periplasm] + magnesium(2+) [cytosol]. magnesium (Mg+2) transport in/out via proton antiport (periplasm), no gene assigned.
- Ferroxamine minus Fe(3) [periplasm] + hydron [periplasm] -> Ferroxamine minus Fe(3) [extracellular space] + hydron [cytosol]. Ferroxamine (minus Fe3) secretion (to extracellular), no gene assigned.
- Ferroxamine minus Fe(3) + iron(3+) -> Generic ferrioxamine-Fe-III in the extracellular space. Ferroxamine Fe3-loading reaction (spontaneous), spontaneous (no gene).
- aerobactinate(3-) [cytosol] + hydron [periplasm] -> aerobactinate(3-) [periplasm] + hydron [cytosol]. aerobactin secretion (to periplasm), no gene assigned.
- enterobactin [periplasm] + hydron [periplasm] -> enterobactin [extracellular space] + hydron [cytosol]. enterochelin transport (secretion periplasm), encoded by OOMANIEK_05104.
- enterobactin + iron(3+) -> Fe-enterobactin in the extracellular space. Enterobactin Fe(III) binding (spontaneous), spontaneous (no gene).
- Fe(III)hydoxamate, unloaded [periplasm] + hydron [periplasm] -> Fe(III)hydoxamate, unloaded [extracellular space] + hydron [cytosol]. Fe(III)hydroxamate unloaded secretion (extracellular), no gene assigned.
- Fe(III)hydoxamate, unloaded + iron(3+) -> Fe(III)hydroxamate in the extracellular space. Fe(III) hydroxamate Fe-loading reaction (spontaneaous), spontaneous (no gene).
- Ferroxamine minus Fe(3) [cytosol] + hydron [periplasm] -> Ferroxamine minus Fe(3) [periplasm] + hydron [cytosol]. Ferroxamine (minus Fe3) secretion (to periplasm), no gene assigned.
- Ferrichrome minus Fe(III) [cytosol] + hydron [periplasm] -> Ferrichrome minus Fe(III) [periplasm] + hydron [cytosol]. Ferrichrome (minus Fe) secretion (to periplasm), no gene assigned.
- Ferrichrome minus Fe(III) [periplasm] + hydron [periplasm] -> Ferrichrome minus Fe(III) [extracellular space] + hydron [cytosol]. Ferrichrome (minus Fe) secretion (to extracellular), no gene assigned.
- Ferrichrome minus Fe(III) + iron(3+) -> Ferrichrome in the extracellular space. Ferrichrome Fe(III)-loading reaction (spontaneous), spontaneous (no gene).
- 4 iron(2+) + 4 hydron + dioxygen -> 4 iron(3+) + 2 H2O in the periplasm. ferroxidase (EC 1.16.3.1), encoded by OOMANIEK_01437 or OOMANIEK_00092.
- ATP(4-) [cytosol] + iron(3+) [periplasm] + H2O [cytosol] -> ADP(3-) [cytosol] + iron(3+) [cytosol] + hydron [cytosol] + phosphate [cytosol]. iron (III) transport via ABC system (periplasm to cytoplasm) (EC 3.6.3.30), no gene assigned.
- cadmium(2+) [cytosol] + hydron [periplasm] -> cadmium(2+) [periplasm] + hydron [cytosol]. cadmium (Cd+2) transport out via proton antiport (periplasm), encoded by OOMANIEK_00344 or OOMANIEK_02166.
- cadmium(2+) [periplasm] -> cadmium(2+) [cytosol]. cadmium (+2) transport in via permease (no H+), encoded by OOMANIEK_05108.
- ATP(4-) [cytosol] + cadmium(2+) [cytosol] + H2O [cytosol] -> ADP(3-) [cytosol] + cadmium(2+) [periplasm] + hydron [cytosol] + phosphate [cytosol]. Cadmium (Cd+2) ABC transporter (periplasm) (EC 3.6.3.3, 3.6.3.46), encoded by OOMANIEK_00224.
- iron(2+) [periplasm] + hydron [periplasm] -> iron(2+) [cytosol] + hydron [cytosol]. iron (II) transport in via proton symport (periplasm), encoded by OOMANIEK_04439.
- iron(2+) [cytosol] + hydron [periplasm] -> iron(2+) [periplasm] + hydron [cytosol]. iron (Fe+2) transport out via proton antiport (periplasm), encoded by OOMANIEK_00344.
- ATP(4-) [cytosol] + iron(2+) [periplasm] + H2O [cytosol] -> ADP(3-) [cytosol] + iron(2+) [cytosol] + hydron [cytosol] + phosphate [cytosol]. iron (II) transport via ABC system (periplasm), encoded by OOMANIEK_00164.
- iron(2+) [periplasm] -> iron(2+) [cytosol]. iron (+2) transport in via permease (no H+), encoded by OOMANIEK_05108.
- Coprogen unloaded (no Fe(III)) [cytosol] + hydron [periplasm] -> Coprogen unloaded (no Fe(III)) [periplasm] + hydron [cytosol]. Coprogen unloaded secretion, no gene assigned.
- Coprogen unloaded (no Fe(III)) [periplasm] + hydron [periplasm] -> Coprogen unloaded (no Fe(III)) [extracellular space] + hydron [cytosol]. Coprogen unloaded secretion (extracellular), no gene assigned.
- Coprogen unloaded (no Fe(III)) + iron(3+) -> Coprogen in the extracellular space. Coprogen Fe-loading reaction (spontaneaous), spontaneous (no gene).
- 3 hydron [periplasm] + 2 sodium(1+) [cytosol] -> 3 hydron [cytosol] + 2 sodium(1+) [periplasm]. sodium proton antiporter (H:NA is 1.5) (periplasm), encoded by OOMANIEK_02800.
- calcium(2+) [cytosol] + sodium(1+) [periplasm] <-> calcium(2+) [periplasm] + sodium(1+) [cytosol]. calcium / sodium antiporter (1:1), encoded by OOMANIEK_05345.
- 2 hydron [periplasm] + sodium(1+) [cytosol] -> 2 hydron [cytosol] + sodium(1+) [periplasm]. sodium proton antiporter (H:NA is 2) (periplasm), encoded by OOMANIEK_01333.
- hydron [periplasm] + sodium(1+) [cytosol] -> hydron [cytosol] + sodium(1+) [periplasm]. sodium transport out via proton antiport (cytoplasm to periplasm), encoded by OOMANIEK_02340 or OOMANIEK_02833.
- hydron [periplasm] + zinc(2+) [cytosol] -> hydron [cytosol] + zinc(2+) [periplasm]. zinc (Zn+2) transport out via proton antiport (periplasm), encoded by OOMANIEK_00344 or OOMANIEK_02166.
- ATP(4-) [cytosol] + H2O [cytosol] + zinc(2+) [periplasm] -> ADP(3-) [cytosol] + hydron [cytosol] + phosphate [cytosol] + zinc(2+) [cytosol]. zinc (Zn+2) transport via ABC system (periplasm) (EC 3.6.3.5), encoded by OOMANIEK_03721 and OOMANIEK_03720 and OOMANIEK_03719.
- ATP(4-) [cytosol] + H2O [cytosol] + zinc(2+) [cytosol] -> ADP(3-) [cytosol] + hydron [cytosol] + phosphate [cytosol] + zinc(2+) [periplasm]. Zinc (Zn+2) ABC transporter, efflux (periplasm) (EC 3.6.3.5), encoded by OOMANIEK_00224.
- zinc(2+) [periplasm] -> zinc(2+) [cytosol]. zinc transport in via permease (no H+), encoded by OOMANIEK_05108.
- hydron [periplasm] + potassium(1+) [cytosol] -> hydron [cytosol] + potassium(1+) [periplasm]. potassium transport out via proton antiport (periplasm), encoded by OOMANIEK_00106 or OOMANIEK_01363 or OOMANIEK_02833 or OOMANIEK_02340.
- ATP(4-) [cytosol] + H2O [cytosol] + potassium(1+) [periplasm] -> ADP(3-) [cytosol] + hydron [cytosol] + potassium(1+) [cytosol] + phosphate [cytosol]. Potassium ABC transporter (periplasm) (EC 3.6.3.10, 3.6.3.12), encoded by OOMANIEK_02111 and OOMANIEK_02110 and OOMANIEK_02109.
- Fe(III)hydoxamate, unloaded [cytosol] + hydron [periplasm] -> Fe(III)hydoxamate, unloaded [periplasm] + hydron [cytosol]. Fe(III)hydroxamate unloaded secretion, no gene assigned.
- hydron [periplasm] + mercury(2+) [cytosol] -> hydron [cytosol] + mercury(2+) [periplasm]. mercury (Hg+2) transport out via proton antiport (periplasm), encoded by OOMANIEK_00344.
- hydron [periplasm] + sulfate [periplasm] -> hydron [cytosol] + sulfate [cytosol]. sulfate transport in via proton symport (periplasm to cytoplasm), encoded by OOMANIEK_04460.
- 4 copper(1+) + 4 hydron + dioxygen -> 4 copper(2+) + 2 H2O in the periplasm. Cuprous Oxidase (Cu+1) (EC 1.16.3), encoded by OOMANIEK_01437.
- copper(2+) [periplasm] -> copper(2+) [cytosol]. copper transport in via permease (no H+), encoded by OOMANIEK_05108.
- ATP(4-) [cytosol] + copper(2+) [cytosol] + H2O [cytosol] -> ADP(3-) [cytosol] + copper(2+) [periplasm] + hydron [cytosol] + phosphate [cytosol]. Copper (Cu+2) ABC transporter (periplasm) (EC 3.6.3, 3.6.3.4), encoded by OOMANIEK_00224.
- cobalt(2+) [cytosol] + hydron [periplasm] -> cobalt(2+) [periplasm] + hydron [cytosol]. cobalt (Co+2) transport out via proton antiport (periplasm), encoded by OOMANIEK_02166 or OOMANIEK_00344.
- cobalt(2+) [periplasm] -> cobalt(2+) [cytosol]. cobalt transport in via permease (no H+), encoded by OOMANIEK_05108 or OOMANIEK_00455.
- ATP(4-) [cytosol] + cobalt(2+) [cytosol] + H2O [cytosol] -> ADP(3-) [cytosol] + cobalt(2+) [periplasm] + hydron [cytosol] + phosphate [cytosol]. Cobalt (Co+2) ABC transporter (periplasm), encoded by OOMANIEK_00224.
- calcium(2+) [cytosol] + hydron [periplasm] -> calcium(2+) [periplasm] + hydron [cytosol]. calcium (Ca+2) transport out via proton antiport (periplasm), encoded by OOMANIEK_02833.
- hydron [periplasm] + nickel(2+) [cytosol] -> hydron [cytosol] + nickel(2+) [periplasm]. nickle (Ni+2) transport out via proton antiport (periplasm), encoded by OOMANIEK_00344 or OOMANIEK_02166.
- ATP(4-) [cytosol] + H2O [cytosol] + nickel(2+) [periplasm] -> ADP(3-) [cytosol] + hydron [cytosol] + nickel(2+) [cytosol] + phosphate [cytosol]. nickel transport via ABC system (uptake, periplasm) (EC 3.6.3.24), encoded by (OOMANIEK_00235 and OOMANIEK_00231 and OOMANIEK_00234 and OOMANIEK_00232 and OOMANIEK_00233) or OOMANIEK_01120.
- ATP(4-) [cytosol] + H2O [cytosol] + nickel(2+) [cytosol] -> ADP(3-) [cytosol] + hydron [cytosol] + nickel(2+) [periplasm] + phosphate [cytosol]. Nickle (Ni+2) ABC transporter (periplasm) (EC 3.6.3.24), encoded by OOMANIEK_00224.
- nickel(2+) [periplasm] -> nickel(2+) [cytosol]. nickel (+2) transport in via permease (no H+), encoded by OOMANIEK_00455.
- hydron [periplasm] + manganese(2+) [cytosol] -> hydron [cytosol] + manganese(2+) [periplasm]. manganese (Mn+2) transport out via proton antiport (periplasm), encoded by OOMANIEK_00344 or OOMANIEK_02166.
- manganese(2+) [periplasm] -> manganese(2+) [cytosol]. manganese transport in via permease (no H+), encoded by OOMANIEK_05108.
- hydron [periplasm] + phosphate [periplasm] -> hydron [cytosol] + phosphate [cytosol]. phosphate reversible transport via symport (periplasm), encoded by OOMANIEK_00249 or OOMANIEK_05062.
- nitrite [cytosol] + nitrate [periplasm] -> nitrite [periplasm] + nitrate [cytosol]. nitrate transport in via nitrite antiport (periplasm), encoded by OOMANIEK_02841 or OOMANIEK_03200.
- Thiosulfate [periplasm] + ATP(4-) [cytosol] + H2O [cytosol] -> Thiosulfate [cytosol] + ADP(3-) [cytosol] + hydron [cytosol] + phosphate [cytosol]. Thiosulfate transport via ABC system (periplasm), encoded by (OOMANIEK_04469 and OOMANIEK_04468 and OOMANIEK_04470 and OOMANIEK_00342) or (OOMANIEK_04468 and OOMANIEK_04471 and OOMANIEK_04470 and OOMANIEK_04469).
- Generic ferrioxamine-Fe-III [periplasm] + ATP(4-) [cytosol] + H2O [cytosol] -> Generic ferrioxamine-Fe-III [cytosol] + ADP(3-) [cytosol] + hydron [cytosol] + phosphate [cytosol]. Ferroxamine transport via ABC system (periplasm), encoded by OOMANIEK_01467 and OOMANIEK_01468 and OOMANIEK_01466.
- 2 Generic ferrioxamine-Fe-III + FADH2(2-) -> FAD + 2 Ferroxamine minus Fe(3) + 2 iron(2+) + 2 hydron in the cytosol. Ferroxamine reductase, encoded by OOMANIEK_01281.
- 2 Generic ferrioxamine-Fe-III + FMNH2(2-) -> 2 Ferroxamine minus Fe(3) + FMN + 2 iron(2+) + 2 hydron in the cytosol. Ferroxamine reductase, encoded by OOMANIEK_01281.
- 2 Generic ferrioxamine-Fe-III + 1,5-dihydroriboflavin -> 2 Ferroxamine minus Fe(3) + 2 iron(2+) + 2 hydron + riboflavin in the cytosol. Ferroxamine reductase, encoded by OOMANIEK_01281.
- Fe-enterobactin [periplasm] + ATP(4-) [cytosol] + H2O [cytosol] -> Fe-enterobactin [cytosol] + ADP(3-) [cytosol] + hydron [cytosol] + phosphate [cytosol]. Fe-enterobactin transport via ABC system (periplasm), encoded by OOMANIEK_02007 and OOMANIEK_02010 and OOMANIEK_02008 and OOMANIEK_02006.
- 2 Fe-enterobactin + FADH2(2-) -> FAD + 2 enterobactin + 2 iron(2+) + 2 hydron in the cytosol. Fe-enterobactin reduction (Fe(III)-unloading), no gene assigned.
- enterobactin + 3 H2O -> 3 N-(2,3-dihydroxybenzoyl)-L-serinate + 3 hydron in the cytosol. Enterochelin Esterase (EC 3.1.1), encoded by OOMANIEK_02002.
- 2 Fe-enterobactin + 1,5-dihydroriboflavin -> 2 enterobactin + 2 iron(2+) + 2 hydron + riboflavin in the cytosol. Fe-enterobactin reduction (Fe(III)-unloading), no gene assigned.
- 2 Fe-enterobactin + FMNH2(2-) -> FMN + 2 enterobactin + 2 iron(2+) + 2 hydron in the cytosol. Fe-enterobactin reduction (Fe(III)-unloading), no gene assigned.
- Fe-enterobactin + H2O -> 2-3-dihydroxybenzoylserine trimer-Fe-III in the cytosol. Enterochelin Esterase (Fe containing), encoded by OOMANIEK_02002.
- 2 2-3-dihydroxybenzoylserine trimer-Fe-III + NADPH(4-) -> 2 2-3-dihydroxybenzoylserine trimer + 2 iron(2+) + 3 hydron + NADP(3-) in the cytosol. Fe(III)-(2,3-dihydroxybenzoylserine)3 reductase via NADPH, encoded by OOMANIEK_05216.
- 2 Fe-enterobactin + NADPH(4-) -> 2 enterobactin + 2 iron(2+) + hydron + NADP(3-) in the cytosol. Fe-enterobactin reduction via nadph, encoded by OOMANIEK_05216.
- Ferrichrome [periplasm] + ATP(4-) [cytosol] + H2O [cytosol] -> Ferrichrome [cytosol] + ADP(3-) [cytosol] + hydron [cytosol] + phosphate [cytosol]. Ferrichrome transport via ABC system (periplasm), encoded by OOMANIEK_01468 and OOMANIEK_01467 and OOMANIEK_01466.
- 2 Ferrichrome + FADH2(2-) -> FAD + 2 Ferrichrome minus Fe(III) + 2 iron(2+) + 2 hydron in the cytosol. Ferrichrome reductase, no gene assigned.
- 2 Ferrichrome + FMNH2(2-) -> 2 Ferrichrome minus Fe(III) + FMN + 2 iron(2+) + 2 hydron in the cytosol. Ferrichrome reductase, no gene assigned.
- 2 Ferrichrome + 1,5-dihydroriboflavin -> 2 Ferrichrome minus Fe(III) + 2 iron(2+) + 2 hydron + riboflavin in the cytosol. Ferrichrome reductase, no gene assigned.
- Fe(III)dicitrate [periplasm] + ATP(4-) [cytosol] + H2O [cytosol] -> ADP(3-) [cytosol] + 2 citrate(3-) [cytosol] + iron(3+) [cytosol] + hydron [cytosol] + phosphate [cytosol]. Iron transport from ferric-dicitrate via ABC system (periplasm), encoded by OOMANIEK_01162 and OOMANIEK_01163 and OOMANIEK_01164 and OOMANIEK_01165.
- Thiosulfate + hydrogen cyanide -> hydron + sulfite + thiocyanate in the periplasm. Cyanide sulfurtransferase (periplasmic), encoded by OOMANIEK_03010.
- ATP(4-) [cytosol] + copper(1+) [cytosol] + H2O [cytosol] -> ADP(3-) [cytosol] + copper(1+) [periplasm] + hydron [cytosol] + phosphate [cytosol]. Copper (Cu +1) ABC transporter (periplasm) (EC 3.6.3.54), encoded by OOMANIEK_01850.
- ATP(4-) [cytosol] + H2O [cytosol] + mercury(2+) [cytosol] -> ADP(3-) [cytosol] + hydron [cytosol] + mercury(2+) [periplasm] + phosphate [cytosol]. Mercury (Hg+2) ABC transporter (periplasm), encoded by OOMANIEK_00224.
- 2 Aerobactin + FADH2(2-) -> FAD + 2 aerobactinate(3-) + 2 iron(2+) + 2 hydron in the cytosol. Aerobactin reductase, no gene assigned.
- 2 Aerobactin + FMNH2(2-) -> FMN + 2 aerobactinate(3-) + 2 iron(2+) + 2 hydron in the cytosol. Aerobactin reductase, no gene assigned.
- 2 Aerobactin + 1,5-dihydroriboflavin -> 2 aerobactinate(3-) + 2 iron(2+) + 2 hydron + riboflavin in the cytosol. Aerobactin reductase, no gene assigned.
- silver(1+) [cytosol] + hydron [extracellular space] -> silver(1+) [extracellular space] + hydron [cytosol]. silver transport out via proton antiport, encoded by OOMANIEK_01988 and OOMANIEK_01990 and OOMANIEK_01989 and OOMANIEK_01991.
- 2 Coprogen + FADH2(2-) -> 2 Coprogen unloaded (no Fe(III)) + FAD + 2 iron(2+) + 2 hydron in the cytosol. Coprogen(Fe(III)) reductase, no gene assigned.
- 2 Coprogen + FMNH2(2-) -> 2 Coprogen unloaded (no Fe(III)) + FMN + 2 iron(2+) + 2 hydron in the cytosol. Coprogen(Fe(III)) reductase, no gene assigned.
- 2 Coprogen + 1,5-dihydroriboflavin -> 2 Coprogen unloaded (no Fe(III)) + 2 iron(2+) + 2 hydron + riboflavin in the cytosol. Coprogen(Fe(III)) reductase, no gene assigned.
- ammonium [periplasm] <-> ammonium [cytosol]. ammonia reversible transport (periplasm), encoded by OOMANIEK_01818.
- ATP(4-) [cytosol] + H2O [cytosol] + phosphate [periplasm] -> ADP(3-) [cytosol] + hydron [cytosol] + 2 phosphate [cytosol]. phosphate transport via ABC system (uptake, periplasm) (EC 3.6.3.27), encoded by OOMANIEK_00552 and OOMANIEK_00550 and OOMANIEK_00549 and OOMANIEK_00551.
- ATP(4-) [cytosol] + H2O [cytosol] + tungstate [periplasm] -> ADP(3-) [cytosol] + hydron [cytosol] + phosphate [cytosol] + tungstate [cytosol]. tungstate transport via ABC system (periplasm) (EC 3.6.3.55), encoded by OOMANIEK_02178 and OOMANIEK_02179 and OOMANIEK_02177.
- ATP(4-) [cytosol] + H2O [cytosol] + molybdate [periplasm] -> ADP(3-) [cytosol] + hydron [cytosol] + molybdate [cytosol] + phosphate [cytosol]. molybdate transport via ABC system (periplasm) (EC 3.6.3.29), encoded by (OOMANIEK_02178 and OOMANIEK_02179 and OOMANIEK_02177) or (OOMANIEK_04468 and OOMANIEK_04469 and OOMANIEK_04470 and OOMANIEK_00342) or (OOMANIEK_04471 and OOMANIEK_04468 and OOMANIEK_04469 and OOMANIEK_04470).
- ATP(4-) [cytosol] + H2O [cytosol] + magnesium(2+) [periplasm] -> ADP(3-) [cytosol] + hydron [cytosol] + magnesium(2+) [cytosol] + phosphate [cytosol]. Magnesium (Mg+2) ABC transporter (ubtake, periplasm) (EC 3.6.3.2), encoded by OOMANIEK_01120.
- Fe(III)hydroxamate [periplasm] + ATP(4-) [cytosol] + H2O [cytosol] -> Fe(III)hydroxamate [cytosol] + ADP(3-) [cytosol] + hydron [cytosol] + phosphate [cytosol]. Ferric-dicitrate transport via ABC system (periplasm), encoded by OOMANIEK_01466 and OOMANIEK_01467 and OOMANIEK_01468.
- 2 Fe(III)hydroxamate + FMNH2(2-) -> 2 Fe(III)hydoxamate, unloaded + FMN + 2 iron(2+) + 2 hydron in the cytosol. Fe(III)hydroxamate reductase, no gene assigned.
- 2 Fe(III)hydroxamate + 1,5-dihydroriboflavin -> 2 Fe(III)hydoxamate, unloaded + 2 iron(2+) + 2 hydron + riboflavin in the cytosol. Fe(III)hydroxamate reductase, no gene assigned.
- 2 Fe(III)hydroxamate + FADH2(2-) -> FAD + 2 Fe(III)hydoxamate, unloaded + 2 iron(2+) + 2 hydron in the cytosol. Fe(III)hydroxamate reductase, no gene assigned.
- magnesium(2+) [periplasm] -> magnesium(2+) [cytosol]. magnesium (+2) transport in via diffusion, encoded by OOMANIEK_00455.
- 2-3-dihydroxybenzoylserine trimer-Fe-III [periplasm] + ATP(4-) [cytosol] + H2O [cytosol] -> 2-3-dihydroxybenzoylserine trimer-Fe-III [cytosol] + ADP(3-) [cytosol] + hydron [cytosol] + phosphate [cytosol]. 23dhbsz3 Fe III transport via ABC system periplasm, encoded by OOMANIEK_02006 and OOMANIEK_02007 and OOMANIEK_02008 and OOMANIEK_02010.
- ATP(4-) [cytosol] + H2O [cytosol] + selenate [periplasm] -> ADP(3-) [cytosol] + hydron [cytosol] + phosphate [cytosol] + selenate [cytosol]. selenatenate transport via ABC system (periplasm), encoded by (OOMANIEK_04469 and OOMANIEK_04468 and OOMANIEK_04471 and OOMANIEK_04470) or (OOMANIEK_04469 and OOMANIEK_04468 and OOMANIEK_00342 and OOMANIEK_04470).
- menaquinol-8 + selenate -> H2O + menaquinone-8 + selenite(2-) in the cytosol. selenate reductase, encoded by OOMANIEK_03361.
- chloride [periplasm] -> chloride [cytosol]. chloride ion transport in via diffusion (periplasm), encoded by OOMANIEK_03369.
- phosphate [cytosol] -> phosphate [periplasm]. phosphate export via facillated diffusion (periplasm), encoded by OOMANIEK_00817.
- 2 Fe(III)dicitrate + NADPH(4-) -> 4 citrate(3-) + 2 iron(2+) + hydron + NADP(3-) in the cytosol. Ferric-dicitrate reductase via nadph, encoded by OOMANIEK_05216.
- acetyl-CoA(4-) + (aminomethyl)phosphonate(1-) -> (acetamidomethyl)phosphonate(1-) + coenzyme A(4-) in the cytosol. aminoalkylphosphonate N-acetyltransferase, encoded by OOMANIEK_00900.
- ATP(4-) [cytosol] + H2O [cytosol] + selenite(2-) [periplasm] -> ADP(3-) [cytosol] + hydron [cytosol] + phosphate [cytosol] + selenite(2-) [cytosol]. selenite ABC transporter (periplasm), encoded by (OOMANIEK_04469 and OOMANIEK_04468 and OOMANIEK_04471 and OOMANIEK_04470) or (OOMANIEK_04469 and OOMANIEK_04468 and OOMANIEK_00342 and OOMANIEK_04470).
- dioxygen [periplasm] <-> dioxygen [cytosol]. o2 transport via diffusion (periplasm), spontaneous (no gene).
- hydrogen sulfide + 2 dioxygen -> 2 hydron + sulfate in the cytosol. Hydrogen sulfide oxidation, no gene assigned.
- FMNH2(2-) + isethionate + dioxygen -> FMN + (Z)-1,2-ethenediol + H2O + hydron + sulfite in the cytosol. FMNH2-dependent monooxygenase, encoded by OOMANIEK_02433.
- ethanesulfonate + FMNH2(2-) + dioxygen -> FMN + acetaldehyde + H2O + hydron + sulfite in the cytosol. FMNH2-dependent monooxygenase (ethanesulfonate), encoded by OOMANIEK_02433.
- butane-1-sulfonate + FMNH2(2-) + dioxygen -> FMN + butanal + H2O + hydron + sulfite in the cytosol. FMNH2-dependent monooxygenase (butanesulfonate), encoded by OOMANIEK_02433.
- FMNH2(2-) + dioxygen + sulfonatoacetate -> FMN + glyoxylate + H2O + hydron + sulfite in the cytosol. FMNH2-dependent monooxygenase (sulfoacetate), encoded by OOMANIEK_02433.
- FMNH2(2-) + methanesulfonate + dioxygen -> FMN + formaldehyde + H2O + hydron + sulfite in the cytosol. FMNH2-dependent monooxygenase (methanesulfonate), encoded by OOMANIEK_02433.
- nitric oxide [periplasm] <-> nitric oxide [cytosol]. NO transport (diffusion), spontaneous (no gene).
- dinitrogen oxide [periplasm] <-> dinitrogen oxide [cytosol]. nitrious oxide transport (diffusion), spontaneous (no gene).
- aerobactinate(3-) + iron(3+) -> Aerobactin in the extracellular space. Aerobactin Fe-loading reaction (spontaneous), spontaneous (no gene).
- sulfur dioxide [periplasm] <-> sulfur dioxide [cytosol]. SO2 transport via diffusion (periplasm), spontaneous (no gene).
- 2 citrate(3-) + iron(3+) -> Fe(III)dicitrate in the extracellular space. Dicitrate Fe(III) binding (spontaneous), spontaneous (no gene).

Genes: OOMANIEK_04469, OOMANIEK_04470, OOMANIEK_04468, OOMANIEK_04471, OOMANIEK_02178, OOMANIEK_02179, OOMANIEK_02177, OOMANIEK_00342, OOMANIEK_00422, OOMANIEK_02993, OOMANIEK_00058, OOMANIEK_02868, OOMANIEK_00526, OOMANIEK_02433, OOMANIEK_01467, OOMANIEK_01468, OOMANIEK_01466, OOMANIEK_02007, OOMANIEK_02010, OOMANIEK_02008, OOMANIEK_02006, OOMANIEK_01162, OOMANIEK_01163, OOMANIEK_01164, OOMANIEK_01165, OOMANIEK_00164, OOMANIEK_02002, OOMANIEK_05104, OOMANIEK_03010, OOMANIEK_01850, OOMANIEK_00224, OOMANIEK_01437, OOMANIEK_00092, OOMANIEK_01281, OOMANIEK_01988, OOMANIEK_01990, OOMANIEK_01989, OOMANIEK_01991, OOMANIEK_00344, OOMANIEK_02166, OOMANIEK_03721, OOMANIEK_03720, OOMANIEK_03719, OOMANIEK_04439, OOMANIEK_02111, OOMANIEK_02110, OOMANIEK_02109, OOMANIEK_02800, OOMANIEK_01333, OOMANIEK_01818, OOMANIEK_02841, OOMANIEK_00123, OOMANIEK_03200, OOMANIEK_00552, OOMANIEK_00550, OOMANIEK_00549, OOMANIEK_00551, OOMANIEK_00235, OOMANIEK_00231, OOMANIEK_00234, OOMANIEK_00232, OOMANIEK_00233, OOMANIEK_01120, OOMANIEK_04540, OOMANIEK_00106, OOMANIEK_01363, OOMANIEK_02833, OOMANIEK_02340, OOMANIEK_04460, OOMANIEK_05108, OOMANIEK_00455, OOMANIEK_05345, OOMANIEK_01470, OOMANIEK_03361, OOMANIEK_05216, OOMANIEK_00249, OOMANIEK_05062, OOMANIEK_03369, OOMANIEK_00817, OOMANIEK_00900